1496.2547.PATRIC.KEGGprot.bhi (csbl/cdifficile_diet_interactions): Vitamin B6 metabolism
Organism: an organism or community that the file does not name
10 reactions and 5 genes.
The model file names no subsystems; reactions are grouped by the subsystem or pathway that their identifiers have in BiGG, VMH, KEGG or MetaCyc, so a group may be only a fragment of its pathway.
Gene identifiers with a prefix, such as cdf:CD630_13530, appear to be sequence matches in KEGG and can belong to other species.

1. 2.7.1.35 (Plastidal), EC 2.7.1.-
   Pyridoxol + ATP ⇌ Pyridoxine phosphate + ADP + H+  (cytosol)
   Genes: cdf:CD630_13530

2. 1.4.3.5 (Plastidal)
   O2 + Pyridoxine phosphate → Pyridoxal phosphate + H2O2  (cytosol)
   Genes: metz:METMT2_0748

3. Rxnbwi-11.D, EC 2.7.1.35
   Pyridoxal + ATP ⇌ Pyridoxal phosphate + ADP + H+  (cytosol)
   Genes: cdf:CD630_13530

4. 2.7.1.35 (Plastidal)
   PM + ATP ⇌ Pyridoxamine phosphate + ADP + H+  (cytosol)
   Genes: cdf:CD630_13530

5. 1.4.3.5 (Plastidal)
   H2O + O2 + Pyridoxamine phosphate → NH3 + Pyridoxal phosphate + H2O2  (cytosol)
   Genes: metz:METMT2_0748

6. Pyridoxine:oxygen oxidoreductase (deaminating), EC 1.1.3.12, 1.4.3.5
   O2 + Pyridoxol → H2O2 + Pyridoxal  (cytosol)
   Genes: metz:METMT2_0748

7. Pyridoxamine:oxygen oxidoreductase (deaminating), EC 1.4.3.5
   PM + H2O + O2 → NH3 + H2O2 + Pyridoxal  (cytosol)
   Genes: metz:METMT2_0748

8. NAD-dependent threonine 4-phosphate dehydrogenase, EC 1.1.1.262
   4-(Phosphonooxy)-threonine + NAD ⇌ 2-Amino-3-oxo-4-phosphonooxybutyrate + NADH + H+  (cytosol)
   Genes: rhj:HZY79_12550

9. rxn05116
   H+ + 2-Amino-3-oxo-4-phosphonooxybutyrate → 3-Amino-2-oxopropyl phosphate + CO2  (cytosol)
   Genes: rhj:HZY79_12550

10. O-Phospho-4-hydroxy-L-threonine phospho-lyase (adding water), EC 4.2.3.1
   H2O + 4-(Phosphonooxy)-threonine → 4-Hydroxy-L-threonine + Phosphate  (cytosol)
   Genes: cdc:CD196_1982 or bcg:BCG9842_B3356

Genes: cdf:CD630_13530, metz:METMT2_0748, rhj:HZY79_12550, cdc:CD196_1982, bcg:BCG9842_B3356